# Sulfur cycle - Francisella tularensis subsp. tularensis SCHU S4
KEGG pathway ftu01320
Organism: Francisella tularensis subsp. tularensis SCHU S4 (Prokaryotes > Bacteria > other Gammaproteobacteria > Francisella)
Derived from the reference map by orthology, which does not show that the pathway is active here.
Class: Pathway map

[Reactions]
  Sulfate => Adenylyl sulfate. ATP + Sulfate <=> Diphosphate + Adenylyl sulfate (R00529, EC 2.7.7.4). Catalysed by sulfate adenylyltransferase subunit 1: cysN (FTT_1050c).
